One subsystem of 1018_or_mb1_mdr_rdr_dp_mb2_lib_bz_fix (JorgeAEP/JorgeEspejel_MasterThesis), a genome-scale metabolic model of an organism or community that the file does not name: 44 reactions and 47 genes.
The model file names no subsystems; reactions are grouped by the subsystem or pathway that their identifiers have in BiGG, VMH, KEGG or MetaCyc, so a group may be only a fragment of its pathway.

- N2-Acetyl-L-ornithine + H2O → Acetate + Ornithine in the cytosol. Acetylornithine deacetylase (EC 3.5.1.14, 3.5.1.16), encoded by ALHEKM_04993 or ALHEKM_05749 or ALHEKM_05753 or ALHEKM_06628.
- Carbamoyl phosphate + Ornithine ⇌ L-Citrulline + H+ + Phosphate in the cytosol. Ornithine carbamoyltransferase (EC 2.1.3.3), encoded by ALHEKM_02207.
- L-Aspartate + ATP + L-Citrulline → AMP + N(omega)-(L-Arginino)succinate + H+ + Diphosphate in the cytosol. Argininosuccinate synthase (EC 6.3.4.5), encoded by ALHEKM_02466.
- N(omega)-(L-Arginino)succinate ⇌ L-Arginine + Fumarate in the cytosol. Argininosuccinate lyase (EC 4.3.2.1), encoded by ALHEKM_02115 or ALHEKM_02466 or ALHEKM_07322.
- L-Arginine ⇌ D-Arginine in the cytosol. Arginine racemase, no gene assigned.
- L-Arginine + Pyruvate ⇌ 2-Oxoarginine + L-Alanine in the cytosol. L Arginine pyruvate transaminase (EC 2.6.1.84), encoded by ALHEKM_02697.
- 2-Oxoarginine + H+ → CO2 + 4-Guanidinobutanal in the cytosol. Oxoarginine decarboxylase (EC 4.1.1.75), no gene assigned.
- 4-Guanidinobutanal + H2O + Nicotinamide adenine dinucleotide → 4 Guanidinobutanoate + 2 H+ + Nicotinamide adenine dinucleotide - reduced in the cytosol. 4 Guanidinobutanoate (EC 1.2.1.54), encoded by ALHEKM_01775.
- 4 Guanidinobutanoate + H2O → 4-Aminobutanoate + Urea in the cytosol. 4-Guanidinobutanoate amidinohydrolase (EC 3.5.3.7), encoded by ALHEKM_07324.
- 4-Aminobutanoate + 2-Oxoglutarate → L-Glutamate + Succinic semialdehyde in the cytosol. 4-aminobutyrate transaminase (EC 2.6.1.19), encoded by ALHEKM_00897 or ALHEKM_02208 or ALHEKM_02966.
- Acetyl-CoA + L-Glutamate → N-Acetyl-L-glutamate + Coenzyme A + H+ in the cytosol. N-acetylglutamate synthase (EC 2.3.1.1), encoded by ALHEKM_03475 or ALHEKM_04993 or ALHEKM_06672.
- N-Acetyl-L-glutamate + ATP → N-Acetyl-L-glutamyl 5-phosphate + ADP in the cytosol. Acetylglutamate kinase (EC 2.7.2.8), encoded by ALHEKM_05710.
- N-Acetyl-L-glutamate 5-semialdehyde + Nicotinamide adenine dinucleotide phosphate + Phosphate ⇌ N-Acetyl-L-glutamyl 5-phosphate + H+ + Nicotinamide adenine dinucleotide phosphate - reduced in the cytosol. N-acetyl-g-glutamyl-phosphate reductase (EC 1.2.1.38), encoded by ALHEKM_05384.
- N2-Acetyl-L-ornithine + 2-Oxoglutarate ⇌ N-Acetyl-L-glutamate 5-semialdehyde + L-Glutamate in the cytosol. Acetylornithine transaminase (EC 2.6.1.11), encoded by ALHEKM_00897 or ALHEKM_02208 or ALHEKM_02966.
- N-Acetyl-L-glutamate 5-semialdehyde + H2O → Acetate + L-Glutamate 5-semialdehyde in the cytosol. N-acetylornithine deacetylase, encoded by ALHEKM_05749.
- L-Glutamate 5-semialdehyde → 1-Pyrroline-5-carboxylate + H2O + H+ in the cytosol. L-glutamate 5-semialdehyde dehydratase (spontaneous), spontaneous (no gene).
- 1-Pyrroline-5-carboxylate + 2 H2O + Nicotinamide adenine dinucleotide → L-Glutamate + H+ + Nicotinamide adenine dinucleotide - reduced in the cytosol. 1-pyrroline-5-carboxylate dehydrogenase (EC 1.2.1.88, 1.5.1.12), encoded by ALHEKM_07191.
- ATP + L-Glutamate → ADP + L-Glutamate 5-phosphate in the cytosol. Glutamate 5-kinase (EC 2.7.2.11), encoded by ALHEKM_04977.
- L-Glutamate 5-phosphate + H+ + Nicotinamide adenine dinucleotide phosphate - reduced → L-Glutamate 5-semialdehyde + Nicotinamide adenine dinucleotide phosphate + Phosphate in the cytosol. Glutamate-5-semialdehyde dehydrogenase (EC 1.2.1.41), encoded by ALHEKM_06032.
- 2-Oxoglutarate + Ornithine ⇌ L-Glutamate 5-semialdehyde + L-Glutamate in the cytosol. Ornithine transaminase (EC 2.6.1.13), encoded by ALHEKM_02208.
- 2-keto-4-methylthiobutyrate + L-Glutamate → 2-Oxoglutarate + L-Methionine in the cytosol. 2-keto-4-methylthiobutyrate transamination (EC 2.6.1.5, 2.6.1.57), encoded by ALHEKM_04114.
- 2-Oxoglutarate + L erythro 4 Hydroxyglutamate → 4 Hydroxy 2 oxoglutarate + L-Glutamate in the cytosol. L erythro 4 Hydroxyglutamate2 oxoglutarate aminotransferase (EC 2.6.1.23), encoded by ALHEKM_02697 or ALHEKM_04074 or ALHEKM_05697.
- 2-Oxoglutarate + Putrescine → 4-Aminobutanal + L-Glutamate in the cytosol. Putrescine Transaminase (EC 2.6.1.29, 2.6.1.82), encoded by ALHEKM_05089.
- 4-Aminobutanal + H2O + Nicotinamide adenine dinucleotide → 4-Aminobutanoate + 2 H+ + Nicotinamide adenine dinucleotide - reduced in the cytosol. Aminobutyraldehyde dehydrogenase (EC 1.2.1.-, 1.2.1.19, 1.2.1.3), encoded by ALHEKM_00187 or ALHEKM_01775 or ALHEKM_02394.
- 1-Pyrroline-5-carboxylate + 2 H+ + Nicotinamide adenine dinucleotide phosphate - reduced → Nicotinamide adenine dinucleotide phosphate + L-Proline in the cytosol. Pyrroline-5-carboxylate reductase (EC 1.5.1.2), encoded by ALHEKM_07127 or ALHEKM_07268.
- Flavin adenine dinucleotide oxidized + L-Proline → 1-Pyrroline-5-carboxylate + Flavin adenine dinucleotide reduced + H+ in the cytosol. Proline dehydrogenase (EC 1.5.-.-, 1.5.99.8), encoded by ALHEKM_07191.
- 1-Pyrroline-5-carboxylate + 2 H+ + Nicotinamide adenine dinucleotide - reduced → Nicotinamide adenine dinucleotide + L-Proline in the cytosol. Pyrroline-5-carboxylate reductase(nadh) (EC 1.5.1.2, 1.5.99.8), encoded by ALHEKM_07268.
- L-Proline + Ubiquinone-8 → 1-Pyrroline-5-carboxylate + H+ + Ubiquinol-8 in the cytosol. Proline dehydrogenase (q8), encoded by ALHEKM_07191.
- L-Proline ⇌ D-Proline in the cytosol. PROR, encoded by ALHEKM_04197.
- H2O + Nicotinamide adenine dinucleotide + Succinic semialdehyde → 2 H+ + Nicotinamide adenine dinucleotide - reduced + Succinate in the cytosol. Succinate-semialdehyde dehydrogenase (NAD) (EC 1.2.1.16, 1.2.1.24), encoded by ALHEKM_00187 or ALHEKM_00940 or ALHEKM_02303 or ALHEKM_05106 or ALHEKM_06166 or ALHEKM_07312.
- H2O + Nicotinamide adenine dinucleotide phosphate + Succinic semialdehyde → 2 H+ + Nicotinamide adenine dinucleotide phosphate - reduced + Succinate in the cytosol. Succinate-semialdehyde dehydrogenase (NADP) (EC 1.2.1.16, 1.2.1.79), encoded by ALHEKM_00187 or ALHEKM_00940 or ALHEKM_02240 or ALHEKM_02303 or ALHEKM_05106 or ALHEKM_07312.
- S-Adenosyl-L-methionine + H+ → S-Adenosylmethioninamine + CO2 in the cytosol. Adenosylmethionine decarboxylase (EC 4.1.1.50), encoded by ALHEKM_06478.
- S-Adenosylmethioninamine + Putrescine → 5-Methylthioadenosine + H+ + Spermidine in the cytosol. Spermidine synthase (EC 2.5.1.16), encoded by ALHEKM_00264 or ALHEKM_00769 or ALHEKM_00786 or ALHEKM_06486.
- 5-Methylthioadenosine + H2O → 5-Methylthio-D-ribose + Adenine in the cytosol. Methylthioadenosine nucleosidase (EC 3.2.2.16, 3.2.2.9), encoded by ALHEKM_06046.
- 5-Methylthio-D-ribose + ATP → 5-Methylthio-5-deoxy-D-ribose 1-phosphate + ADP + H+ in the cytosol. 5-methylthioribose kinase (EC 2.7.1.100), no gene assigned.
- 5-Methylthio-5-deoxy-D-ribose 1-phosphate ⇌ 5-Methylthio-5-deoxy-D-ribulose 1-phosphate in the cytosol. 5-methylthioribose-1-phosphate isomerase (EC 5.3.1.23), no gene assigned.
- 5-Methylthioadenosine + Phosphate → 5-Methylthio-5-deoxy-D-ribose 1-phosphate + Adenine in the cytosol. 5  methylthioadenosine phosphorylase (EC 2.4.2.28), encoded by ALHEKM_00504.
- H2O + L-Prolinylglycine → Glycine + L-Proline in the cytosol. Aminopeptidase (pro-gly), encoded by ALHEKM_02455 or ALHEKM_03483.
- 2 ATP + L-Glutamine + H2O + Bicarbonate → 2 ADP + Carbamoyl phosphate + L-Glutamate + 2 H+ + Phosphate in the cytosol. Carbamoyl-phosphate synthase (glutamine-hydrolysing) (EC 6.3.5.5), encoded by ALHEKM_03368 or ALHEKM_03369 or (ALHEKM_03368 and ALHEKM_03369).
- Trans 4 Hydroxy L proline + Nicotinamide adenine dinucleotide ⇌ L 1 Pyrroline 3 hydroxy 5 carboxylate + 2 H+ + Nicotinamide adenine dinucleotide - reduced in the cytosol. Trans-4-Hydroxy-L-proline:NAD+ 5-oxidoreductase Arginine and proline metabolism EC:1.5.1.2 (EC 1.5.1.12), no gene assigned.
- L 1 Pyrroline 3 hydroxy 5 carboxylate + 2 H2O + Nicotinamide adenine dinucleotide → L erythro 4 Hydroxyglutamate + H+ + Nicotinamide adenine dinucleotide - reduced in the cytosol. L-1-pyrroline-3-hydroxy-5-carboxylate dehydrogenase (EC 1.2.1.88, 1.5.1.12), encoded by ALHEKM_07191.
- L 1 Pyrroline 3 hydroxy 5 carboxylate + Nicotinamide adenine dinucleotide - reduced + 2 H+ → Trans 4 Hydroxy L proline + Nicotinamide adenine dinucleotide in the cytosol. PY5CCR, encoded by ALHEKM_07268.
- L 1 Pyrroline 3 hydroxy 5 carboxylate + Nicotinamide adenine dinucleotide phosphate - reduced + 2 H+ → Trans 4 Hydroxy L proline + Nicotinamide adenine dinucleotide phosphate in the cytosol. PY5CCR2, encoded by ALHEKM_07268.
- L 1 Pyrroline 3 hydroxy 5 carboxylate + 2 H2O + Nicotinamide adenine dinucleotide phosphate → L erythro 4 Hydroxyglutamate + H+ + Nicotinamide adenine dinucleotide phosphate - reduced in the cytosol. PY5CDHE, encoded by ALHEKM_07191.

Subsystem: Arginine and proline metabolism